One subsystem of Achromobacter xylosoxidans GCA_001558915.2 (cristalzucsd/Achromobacter_xylosoxidans), a genome-scale metabolic model of Achromobacter xylosoxidans: 127 reactions and 58 genes.
The model file names no subsystems; reactions are grouped by the subsystem or pathway that their identifiers have in BiGG, VMH, KEGG or MetaCyc, so a group may be only a fragment of its pathway.

1. Nucleoside diphosphatase  GDP, EC 3.6.1.6, 3.6.1.5, 3.6.1.42
   GDP + H2O -> H+ + Phosphate + GMP  (cytoplasm)
   Rhea 22159, 22156; KEGG R00328; MetaNetX MNXR101928

2. 5'-nucleotidase (GMP), EC 3.1.3.5
   GMP + H2O -> Phosphate + Guanosine  (cytoplasm)
   Genes: G_AVC42495__46__1 [AVC42495.1] or G_AMG46584__46__1 [AMG46584.1]
   Rhea 27715, 27716; KEGG R01227; MetaNetX MNXR100381

3. Guanosine kinase, EC 2.7.1.73
   ATP + Guanosine -> H+ + ADP + GMP  (cytoplasm)
   Rhea 27711, 27710; KEGG R01228; MetaNetX MNXR100432

4. Guanylate kinase (GMP:ATP), EC 2.7.4.8
   ATP + GMP <-> ADP + GDP  (cytoplasm)
   Genes: G_AMG48141__46__2 [AMG48141.2]
   Rhea 20783, 20782; KEGG R00332; MetaNetX MNXR100144

5. Nucleoside diphosphatase  UDP, EC 3.6.1.6, 3.6.1.5, 3.1.3.2, 3.6.1.9
   H2O + UDP -> H+ + UMP + Phosphate  (cytoplasm)
   Genes: G_AMG45827__46__2 [AMG45827.2] or G_AMG47026__46__1 [AMG47026.1]
   KEGG R00155; MetaNetX MNXR101931

6. 5'-nucleotidase (UMP), EC 3.1.3.5
   UMP + H2O -> Phosphate + Uridine  (cytoplasm)
   Genes: G_AVC42495__46__1 [AVC42495.1] or G_AMG46584__46__1 [AMG46584.1]
   Rhea 29362, 29360; KEGG R00963; MetaNetX MNXR102032

7. Pyrimidine-nucleoside phosphorylase (uracil), EC 2.4.2.3, 2.4.2.2
   Phosphate + Uridine <-> Alpha-D-Ribose 1-phosphate + Uracil  (cytoplasm)
   Rhea 24391, 24388; KEGG R01876; MetaNetX MNXR103377

8. Purine-nucleoside phosphorylase (Adenosine), EC 2.4.2.1
   Phosphate + Adenosine <-> Alpha-D-Ribose 1-phosphate + Adenine  (cytoplasm)
   Rhea 27644, 27645; KEGG R01561; MetaNetX MNXR103343

9. Purine-nucleoside phosphorylase (Deoxyadenosine), EC 2.4.2.1
   Phosphate + Deoxyadenosine <-> 2-Deoxy-D-ribose 1-phosphate + Adenine  (cytoplasm)
   Rhea 27743, 27742; KEGG R02557; MetaNetX MNXR103344

10. Deoxyuridine phosphorylase, EC 2.4.2.3, 2.4.2.1, 2.4.2.4, 2.4.2.2
   Deoxyuridine + Phosphate <-> 2-Deoxy-D-ribose 1-phosphate + Uracil  (cytoplasm)
   Rhea 22825, 22824; KEGG R02484; MetaNetX MNXR97818

11. Thymidine phosphorylase, EC 2.4.2.4, 2.4.2.2
   Phosphate + Thymidine <-> 2-Deoxy-D-ribose 1-phosphate + Thymine  (cytoplasm)
   Rhea 16040, 16038; KEGG R01570; MetaNetX MNXR104887

12. Uracil phosphoribosyltransferase, EC 2.4.2.9
   Uracil + 5-Phospho-alpha-D-ribose 1-diphosphate -> UMP + Diphosphate  (cytoplasm)
   Genes: G_AVC42700__46__1 [AVC42700.1]
   Rhea 13018, 13019; KEGG R00966; MetaNetX MNXR105142

13. UMP kinase, EC 2.7.4.4, 2.7.4.22, 2.7.4.14
   UMP + ATP <-> ADP + UDP  (cytoplasm)
   Genes: G_AMG47018__46__1 [AMG47018.1]
   Rhea 24400, 24402; KEGG R00158; MetaNetX MNXR105118

14. Dihydrouracil dehydrogenase (NAD), EC 1.3.1.1
   NAD+ + 5,6-dihydrouracil <-> H+ + Uracil + NADH  (cytoplasm)
   Genes: G_AMG47780__46__1 [AMG47780.1]
   Rhea 20189, 20192; KEGG R00977; MetaNetX MNXR97816

15. Pyrimidine oxygenase
   H+ + O2 + Uracil + NADH -> Ureidoacrylate peracid + NAD+  (cytoplasm)
   Genes: G_AVC43023__46__1 [AVC43023.1]
   MetaNetX MNXR103383

16. Adenine phosphoribosyltransferase, EC 2.4.2.8, 2.4.2.7
   5-Phospho-alpha-D-ribose 1-diphosphate + Adenine -> Diphosphate + AMP  (cytoplasm)
   Genes: G_AMG44498__46__1 [AMG44498.1]
   Rhea 16610, 16612; KEGG R00190; MetaNetX MNXR95482

17. Adenine deaminase, EC 3.5.4.2
   H+ + H2O + Adenine -> Ammonium + Hypoxanthine  (cytoplasm)
   Rhea 23690, 23689; KEGG R01244; MetaNetX MNXR95443

18. Hypoxanthine phosphoribosyltransferase (Hypoxanthine), EC 2.4.2.8
   5-Phospho-alpha-D-ribose 1-diphosphate + Hypoxanthine -> IMP + Diphosphate  (cytoplasm)
   Rhea 17976, 17974; KEGG R01132; MetaNetX MNXR100752

19. 5'-nucleotidase (IMP), EC 3.1.3.5, 3.1.3.99
   IMP + H2O -> Phosphate + Inosine  (cytoplasm)
   Genes: G_AVC42495__46__1 [AVC42495.1] or G_AMG46584__46__1 [AMG46584.1]
   Rhea 27721, 27718; KEGG R01126; MetaNetX MNXR102030

20. Purine-nucleoside phosphorylase (Inosine), EC 2.4.2.15, 2.4.2.1
   Phosphate + Inosine <-> Alpha-D-Ribose 1-phosphate + Hypoxanthine  (cytoplasm)
   Rhea 27649, 27647; KEGG R01863; MetaNetX MNXR103347

21. Hypoxanthine dehydrogenase, EC 1.17.1.4
   NAD+ + H2O + Hypoxanthine -> H+ + Xanthine + NADH  (cytoplasm)
   Genes: G_AVC42918__46__1 [AVC42918.1]
   Rhea 24671, 24672; KEGG R01768; MetaNetX MNXR100747

22. Xanthine phosphoribosyltransferase, EC 2.4.2.8, 2.4.2.22
   Xanthine + 5-Phospho-alpha-D-ribose 1-diphosphate -> Diphosphate + Xanthosine 5'-phosphate  (cytoplasm)
   Genes: G_AMG45483__46__1 [AMG45483.1]
   Rhea 10800, 10803; KEGG R02142; MetaNetX MNXR105243

23. 5'-nucleotidase (XMP), EC 3.1.3.5
   Xanthosine 5'-phosphate + H2O -> Xanthosine + Phosphate  (cytoplasm)
   Genes: G_AVC42495__46__1 [AVC42495.1] or G_AMG46584__46__1 [AMG46584.1]
   Rhea 28532, 28530; KEGG R02719; MetaNetX MNXR102029

24. Xanthine dehydrogenase, EC 1.17.1.4
   Xanthine + NAD+ + H2O -> H+ + NADH + Urate  (cytoplasm)
   Genes: G_AVC42918__46__1 [AVC42918.1]
   Rhea 16669, 16670; KEGG R02103; MetaNetX MNXR105225

25. Insosine kinase, EC 2.7.1.73
   ATP + Inosine -> H+ + IMP + ADP  (cytoplasm)
   Rhea 21142, 21143; KEGG R01131; MetaNetX MNXR100845

26. Uridine kinase  ATPUridine, EC 2.7.1.48, 2.7.1.213
   ATP + Uridine -> H+ + UMP + ADP  (cytoplasm)
   Rhea 16828, 16826; KEGG R00964; MetaNetX MNXR105162

27. Nucleoside triphosphate tripolyhydrolase
   H2O + GTP -> Inorganic triphosphate + Guanosine  (cytoplasm)
   Genes: G_AMG44343__46__1 [AMG44343.1]
   Rhea 30562, 30559; MetaNetX MNXR102058

28. Ribonucleoside-diphosphate reductase (ADP), EC 1.17.4.1
   ADP + Reduced thioredoxin -> DADP + Oxidized thioredoxin + H2O  (cytoplasm)
   Genes: G_AMG43736__46__1 [AMG43736.1] and G_AMG43737__46__1 [AMG43737.1]
   KEGG R02017; MetaNetX MNXR104060

29. Nucleoside-diphosphate kinase (ATP:dADP), EC 2.7.4.6
   DADP + ATP <-> ADP + DATP  (cytoplasm)
   Genes: G_AMG45474__46__1 [AMG45474.1]
   Rhea 27675, 27674; KEGG R01137; MetaNetX MNXR101940

30. DATP amine hydrolysis (spontaneous)
   H+ + DATP + H2O -> Ammonium + DITP(4-)  (cytoplasm)
   Genes: none (spontaneous)
   MetaNetX MNXR97174

31. Nucleoside triphosphate pyrophosphorylase (ditp), EC 3.6.1.66, 3.6.1.-
   DITP(4-) + H2O -> H+ + DIMP C10H12N4O7P + Diphosphate  (cytoplasm)
   Genes: G_AMG48146__46__1 [AMG48146.1]
   Rhea 28343, 28342; KEGG R03531; MetaNetX MNXR102050

32. 5'-nucleotidase (dIMP)
   DIMP C10H12N4O7P + H2O -> Phosphate + Deoxyinosine  (cytoplasm)
   Genes: G_AMG46584__46__1 [AMG46584.1]
   Rhea 29386, 29384; MetaNetX MNXR102031

33. Nucleoside triphosphate pyrophosphorylase (datp), EC 3.6.1.19, 3.6.1.9
   DATP + H2O -> H+ + Diphosphate + DAMP  (cytoplasm)
   Genes: G_AMG47026__46__1 [AMG47026.1]
   Rhea 28336, 28337; MetaNetX MNXR97173

34. 5'-nucleotidase (dAMP), EC 3.1.3.5, 3.1.3.89
   H2O + DAMP -> Phosphate + Deoxyadenosine  (cytoplasm)
   Genes: G_AMG46584__46__1 [AMG46584.1]
   Rhea 29371, 29374; KEGG R02088; MetaNetX MNXR102036

35. Deoxyadenosine deaminase, EC 3.5.4.4
   H+ + Deoxyadenosine + H2O -> Ammonium + Deoxyinosine  (cytoplasm)
   Genes: G_AMG46055__46__1 [AMG46055.1]
   Rhea 28193, 28190; KEGG R02556; MetaNetX MNXR97076

36. Deoxyadenylate kinase, EC 2.7.4.11, 2.7.4.13, 2.7.4.3
   ATP + DAMP <-> DADP + ADP  (cytoplasm)
   Genes: G_AMG46132__46__1 [AMG46132.1]
   Rhea 23100, 23103; KEGG R01547; MetaNetX MNXR96117

37. Ribonucleoside-diphosphate reductase (UDP), EC 1.17.4.1
   Reduced thioredoxin + UDP -> DUDP + Oxidized thioredoxin + H2O  (cytoplasm)
   Genes: G_AMG43736__46__1 [AMG43736.1] and G_AMG43737__46__1 [AMG43737.1]
   KEGG R02018; MetaNetX MNXR104066

38. Nucleoside-diphosphate kinase (ATP:dUDP), EC 2.7.4.6
   DUDP + ATP <-> DUTP + ADP  (cytoplasm)
   Genes: G_AMG45474__46__1 [AMG45474.1]
   Rhea 28584, 28583; KEGG R02331; MetaNetX MNXR101938

39. DUTP diphosphatase, EC 3.6.1.-, 3.6.1.23, 3.6.1.9
   DUTP + H2O -> H+ + Diphosphate + DUMP  (cytoplasm)
   Genes: G_AMG46164__46__1 [AMG46164.1] or G_AMG47026__46__1 [AMG47026.1]
   Rhea 10251, 10249; KEGG R02100; MetaNetX MNXR97822

40. Thymidylate synthase, EC 2.1.1.45
   5,10-Methylenetetrahydrofolate + DUMP -> DTMP + 7,8-Dihydrofolate  (cytoplasm)
   Genes: G_AMG44921__46__1 [AMG44921.1]
   Rhea 12106, 12104; KEGG R02101; MetaNetX MNXR104889

41. 5'-nucleotidase (dTMP), EC 3.1.3.35, 3.1.3.89, 3.1.3.5
   DTMP + H2O -> Phosphate + Thymidine  (cytoplasm)
   Genes: G_AMG46584__46__1 [AMG46584.1]
   Rhea 11081, 11083; KEGG R01569; MetaNetX MNXR102035

42. Thymidine kinase (ATP:thymidine), EC 2.7.1.145, 2.7.1.21
   Thymidine + ATP -> H+ + ADP + DTMP  (cytoplasm)
   Genes: G_AMG47987__46__2 [AMG47987.2]
   Rhea 19130, 19132; KEGG R01567; MetaNetX MNXR104885

43. DTMP kinase, EC 2.7.4.13, 2.7.4.12, 2.7.4.9
   ATP + DTMP <-> ADP + DTDP  (cytoplasm)
   Genes: G_AMG46985__46__1 [AMG46985.1]
   Rhea 13520, 13518; KEGG R02094; MetaNetX MNXR97804

44. Nucleoside-diphosphate kinase (ATP:dTDP), EC 2.7.4.6
   ATP + DTDP <-> ADP + DTTP  (cytoplasm)
   Genes: G_AMG45474__46__1 [AMG45474.1]
   Rhea 27682, 27684; KEGG R02093; MetaNetX MNXR101937

45. Nucleoside triphosphate pyrophosphorylase (dttp), EC 3.6.1.19, 3.6.1.9
   DTTP + H2O -> H+ + DTMP + Diphosphate  (cytoplasm)
   Genes: G_AMG47026__46__1 [AMG47026.1]
   Rhea 28537, 28534; KEGG R11323; MetaNetX MNXR97809

46. RE2954
   Phosphoenolpyruvate + H+ + DTDP -> DTTP + Pyruvate  (cytoplasm)
   Genes: G_AMG43538__46__1 [AMG43538.1]

47. 5'-nucleotidase (dUMP), EC 3.1.3.5, 3.1.3.89
   H2O + DUMP -> Deoxyuridine + Phosphate  (cytoplasm)
   Genes: G_AVC42495__46__1 [AVC42495.1] or G_AMG46584__46__1 [AMG46584.1]
   Rhea 29358, 29355; KEGG R02102; MetaNetX MNXR102028

48. Deoxyuridine kinase (ATP:Deoxyuridine), EC 2.7.1.145, 2.7.1.21
   Deoxyuridine + ATP -> H+ + ADP + DUMP  (cytoplasm)
   Genes: G_AVC43009__46__1 [AVC43009.1]
   Rhea 28209, 28206; KEGG R02099; MetaNetX MNXR97817

49. 5'-nucleotidase (CMP), EC 3.1.3.5, 3.1.3.91
   H2O + CMP -> Cytidine + Phosphate  (cytoplasm)
   Genes: G_AMG46584__46__1 [AMG46584.1]
   Rhea 29370, 29368; KEGG R00511; MetaNetX MNXR102034

50. Cytidine kinase (GTP), EC 2.7.1.48, 2.7.1.213
   Cytidine + GTP -> H+ + GDP + CMP  (cytoplasm)
   Genes: G_AMG47341__46__1 [AMG47341.1]
   Rhea 28165, 28164; KEGG R00517; MetaNetX MNXR97042

51. ATP:cytidine 5'-phosphotransferase, EC 2.7.1.48, 2.7.1.213
   Cytidine + ATP -> H+ + ADP + CMP  (cytoplasm)
   Rhea 24675, 24676; KEGG R00513; MetaNetX MNXR97041

52. 5'-nucleotidase (AMP), EC 3.1.3.5
   H2O + AMP -> Phosphate + Adenosine  (cytoplasm)
   Genes: G_AVC42495__46__1 [AVC42495.1] or G_AMG46584__46__1 [AMG46584.1]
   Rhea 29376, 29378; KEGG R00183; MetaNetX MNXR102037

53. Adenosine kinase, EC 2.7.1.74, 2.7.1.20
   ATP + Adenosine -> H+ + ADP + AMP  (cytoplasm)
   Genes: G_AMG46132__46__1 [AMG46132.1]
   Rhea 20827, 20824; KEGG R00185; MetaNetX MNXR95456

54. Adenosine deaminase, EC 3.5.4.4
   H+ + Adenosine + H2O -> Ammonium + Inosine  (cytoplasm)
   Genes: G_AMG46055__46__1 [AMG46055.1]
   Rhea 24411, 24408; KEGG R01560; MetaNetX MNXR95432

55. Adenylate kinase, EC 2.7.4.3
   ATP + AMP <-> 2 ADP  (cytoplasm)
   Genes: G_AMG46132__46__1 [AMG46132.1]
   Rhea 12975, 12973; KEGG R00127; MetaNetX MNXR95450

56. Nucleoside-diphosphate kinase (ATP:UDP), EC 2.7.4.6
   ATP + UDP <-> ADP + UTP  (cytoplasm)
   Genes: G_AMG45474__46__1 [AMG45474.1]
   Rhea 25101, 25098; KEGG R00156; MetaNetX MNXR101935

57. Ribonucleoside-triphosphate reductase (UTP) (flavodoxin)
   2 Flavodoxin reduced + 2 H+ + UTP -> DUTP + H2O + 2 Flavodoxin semi oxidized  (cytoplasm)
   Genes: G_AMG47779__46__1 [AMG47779.1]
   MetaNetX MNXR104081

58. Nucleoside triphosphate pyrophosphorylase (utp), EC 3.6.1.8, 3.6.1.9
   UTP + H2O -> H+ + UMP + Diphosphate  (cytoplasm)
   Genes: G_AMG47026__46__1 [AMG47026.1]
   Rhea 29397, 29398; KEGG R00662; MetaNetX MNXR102055

59. Nucleoside-diphosphate kinase (ATP:GDP), EC 2.7.4.6
   ATP + GDP <-> ADP + GTP  (cytoplasm)
   Genes: G_AMG45474__46__1 [AMG45474.1]
   Rhea 27689, 27686; KEGG R00330; MetaNetX MNXR96119

60. ADPribose diphosphatase, EC 3.6.1.13
   ADPribose + H2O -> Alpha-D-Ribose 5-phosphate + 2 H+ + AMP  (cytoplasm)
   Genes: G_AVC42377__46__1 [AVC42377.1] or G_AVC43241__46__1 [AVC43241.1]
   MetaNetX MNXR95480

61. AMP nucleosidase, EC 3.2.2.4
   H2O + AMP -> Alpha-D-Ribose 5-phosphate + Adenine  (cytoplasm)
   Genes: G_AMG48144__46__1 [AMG48144.1]
   MetaNetX MNXR95827

62. Cytosine deaminase, EC 3.5.4.1
   H+ + H2O + Cytosine -> Ammonium + Uracil  (cytoplasm)
   Genes: G_AMG44202__46__1 [AMG44202.1] or G_AMG44202__46__1 [AMG44202.1] or G_AMG43297__46__1 [AMG43297.1] or G_AMG45575__46__1 [AMG45575.1]
   Rhea 20605, 20606; KEGG R00974; MetaNetX MNXR96927

63. Ap5A hydrolase, EC 3.6.1.61
   H2O + P1,P5-Bis(5'-adenosyl) pentaphosphate -> 2 H+ + ADP + ATP  (cytoplasm)
   Genes: G_AMG43761__46__1 [AMG43761.1]
   Rhea 30528, 30530; KEGG R09880; MetaNetX MNXR95859

64. Adenylate cyclase, EC 4.6.1.1
   ATP -> Diphosphate + CAMP  (cytoplasm)
   Genes: G_AMG47988__46__2 [AMG47988.2] or G_AMG47988__46__2 [AMG47988.2] or G_AMG44515__46__1 [AMG44515.1]
   Rhea 15389, 15390; KEGG R00089; MetaNetX MNXR95444

65. 3',5'-cyclic-nucleotide phosphodiesterase, EC 3.1.4.53, 3.1.4.17
   H2O + CAMP -> H+ + AMP  (cytoplasm)
   Genes: G_AVC42514__46__1 [AVC42514.1] or G_AMG44059__46__1 [AMG44059.1]
   Rhea 25278, 25280; KEGG R00191; MetaNetX MNXR95886

66. Nucleoside-triphosphatase (GTP), EC 3.6.1.5, 3.6.5.5, 3.6.1.15, 3.6.5.3, 3.6.5.1, 3.6.5.2, 3.6.5.6, 3.6.5.4
   H2O + GTP -> H+ + Phosphate + GDP  (cytoplasm)
   Genes: G_AVC43158__46__1 [AVC43158.1] or G_AMG43962__46__1 [AMG43962.1] or G_AMG44398__46__1 [AMG44398.1] or G_AMG45480__46__1 [AMG45480.1]
   Rhea 19669, 19671; KEGG R00335; MetaNetX MNXR102043

67. Adentylate kinase (GTP), EC 2.7.4.10, 2.7.4.4
   GTP + AMP <-> ADP + GDP  (cytoplasm)
   Genes: G_AMG46132__46__1 [AMG46132.1]
   Rhea 29865, 29863; MetaNetX MNXR95452

68. Gp4G hydrolase
   P1,P4-Bis(5'-guanosyl) tetraphosphate + H2O -> 2 H+ + 2 GDP  (cytoplasm)
   Genes: G_AMG43761__46__1 [AMG43761.1]
   Rhea 30204, 30205; MetaNetX MNXR100398

69. Cytidylate kinase (CMP), EC 2.7.4.25, 2.7.4.14
   ATP + CMP <-> ADP + CDP  (cytoplasm)
   Genes: G_AMG47631__46__1 [AMG47631.1]
   Rhea 11603, 11601; KEGG R00512; MetaNetX MNXR97047

70. CDP phosphohydrolase, EC 3.6.1.6, 3.6.1.5
   H2O + CDP -> H+ + Phosphate + CMP  (cytoplasm)
   KEGG R00514; MetaNetX MNXR96559

71. Ribonucleoside-diphosphate reductase (CDP), EC 1.17.4.1
   Reduced thioredoxin + CDP -> Oxidized thioredoxin + H2O + DCDP  (cytoplasm)
   Genes: G_AMG43736__46__1 [AMG43736.1] and G_AMG43737__46__1 [AMG43737.1]
   KEGG R02024; MetaNetX MNXR104064

72. Nucleoside-diphosphate kinase (ATP:dCDP), EC 2.7.4.6
   ATP + DCDP <-> ADP + DCTP  (cytoplasm)
   Genes: G_AMG45474__46__1 [AMG45474.1]
   Rhea 27678, 27681; KEGG R02326; MetaNetX MNXR101939

73. DCTP deaminase, EC 3.5.4.13
   H+ + DCTP + H2O -> DUTP + Ammonium  (cytoplasm)
   Genes: G_AMG44902__46__1 [AMG44902.1]
   Rhea 22683, 22681; KEGG R02325; MetaNetX MNXR97201

74. Nucleoside triphosphate pyrophosphorylase (dctp), EC 3.6.1.9, 3.6.1.12, 3.6.1.65
   DCTP + H2O -> H+ + Diphosphate + DCMP  (cytoplasm)
   Genes: G_AMG47026__46__1 [AMG47026.1]
   Rhea 22637, 22636; KEGG R01668; MetaNetX MNXR97203

75. Cytidylate kinase (dCMP), EC 2.7.4.13, 2.7.4.14, 2.7.4.25
   ATP + DCMP <-> ADP + DCDP  (cytoplasm)
   Genes: G_AMG47631__46__1 [AMG47631.1]
   Rhea 25096, 25094; KEGG R01665; MetaNetX MNXR97053

76. 5'-nucleotidase (dCMP), EC 3.1.3.5, 3.1.3.89
   DCMP + H2O -> Phosphate + Deoxycytidine  (cytoplasm)
   Genes: G_AVC42495__46__1 [AVC42495.1] or G_AMG46584__46__1 [AMG46584.1]
   Rhea 29364, 29365; KEGG R01664; MetaNetX MNXR102033

77. Nucleoside-diphosphate kinase (ATP:CDP), EC 2.7.4.6
   ATP + CDP <-> CTP + ADP  (cytoplasm)
   Genes: G_AMG45474__46__1 [AMG45474.1]
   Rhea 25240, 25239; KEGG R00570; MetaNetX MNXR101936

78. Nucleoside-triphosphatase (CTP), EC 3.6.1.5, 3.6.1.15
   CTP + H2O -> H+ + Phosphate + CDP  (cytoplasm)
   Genes: G_AVC43158__46__1 [AVC43158.1]
   Rhea 29389, 29387; KEGG R00569; MetaNetX MNXR102045

79. Ribonucleoside-diphosphate reductase (CDP) (glutaredoxin)
   Glutaredoxin (reduced) + CDP -> H2O + DCDP + Glutaredoxin (oxidized)  (cytoplasm)
   Genes: G_AMG43736__46__1 [AMG43736.1]
   MetaNetX MNXR104065

80. Pyruvate kinase(4), EC 2.7.1.40
   Phosphoenolpyruvate + H+ + CDP -> CTP + Pyruvate  (cytoplasm)
   Genes: G_AMG43538__46__1 [AMG43538.1]
   KEGG R00572; MetaNetX MNXR103373

81. Ribonucleoside-triphosphate reductase (CTP) (flavodoxin)
   2 Flavodoxin reduced + 2 H+ + CTP -> DCTP + H2O + 2 Flavodoxin semi oxidized  (cytoplasm)
   Genes: G_AMG47779__46__1 [AMG47779.1]
   MetaNetX MNXR104078

82. Nucleoside triphosphate pyrophosphorylase (ctp), EC 3.6.1.8, 3.6.1.9, 3.6.1.65
   CTP + H2O -> H+ + Diphosphate + CMP  (cytoplasm)
   Genes: G_AMG47026__46__1 [AMG47026.1]
   Rhea 27765, 27763; KEGG R00515; MetaNetX MNXR102053

83. 5'-nucleotidase (dGMP), EC 3.1.3.5, 3.1.3.89
   H2O + DGMP -> Deoxyguanosine + Phosphate  (periplasm)
   Genes: G_AVC42495__46__1 [AVC42495.1] or G_AMG46584__46__1 [AMG46584.1]
   Rhea 29382, 29380; KEGG R01968; MetaNetX MNXR102038

84. Ribonucleoside-diphosphate reductase (UDP) (glutaredoxin)
   Glutaredoxin (reduced) + UDP -> DUDP + H2O + Glutaredoxin (oxidized)  (cytoplasm)
   Genes: G_AMG43736__46__1 [AMG43736.1]
   MetaNetX MNXR104067

85. Ribonucleoside-diphosphate reductase (ADP) (glutaredoxin)
   ADP + Glutaredoxin (reduced) -> DADP + H2O + Glutaredoxin (oxidized)  (cytoplasm)
   Genes: G_AMG43737__46__1 [AMG43737.1] and G_AMG43736__46__1 [AMG43736.1]
   MetaNetX MNXR104061

86. Ribonucleoside-diphosphate reductase (GDP) (glutaredoxin)
   Glutaredoxin (reduced) + GDP -> DGDP + H2O + Glutaredoxin (oxidized)  (cytoplasm)
   Genes: G_AMG43737__46__1 [AMG43737.1] and G_AMG43736__46__1 [AMG43736.1]
   MetaNetX MNXR104063

87. Nucleoside-diphosphate kinase (ATP:dGDP), EC 2.7.4.6
   DGDP + ATP <-> ADP + DGTP  (cytoplasm)
   Genes: G_AMG45474__46__1 [AMG45474.1]
   Rhea 27692, 27690; KEGG R01857; MetaNetX MNXR96118

88. Nucleoside triphosphate tripolyhydrolase, EC 3.1.5.1
   H2O + DGTP -> Inorganic triphosphate + Deoxyguanosine  (cytoplasm)
   Genes: G_AMG44343__46__1 [AMG44343.1]
   Rhea 15196, 15195; KEGG R01856; MetaNetX MNXR102057

89. Nucleoside triphosphate pyrophosphorylase (dgtp), EC 3.6.1.-, 3.6.1.19, 3.6.1.9
   H2O + DGTP -> H+ + Diphosphate + DGMP  (cytoplasm)
   Genes: G_AMG47026__46__1 [AMG47026.1]
   Rhea 28364, 28363; KEGG R01855; MetaNetX MNXR102049

90. 5'-nucleotidase (dGMP), EC 3.1.3.5, 3.1.3.89
   DGMP + H2O -> Phosphate + Deoxyguanosine  (cytoplasm)
   Genes: G_AVC42495__46__1 [AVC42495.1] or G_AMG46584__46__1 [AMG46584.1]
   Rhea 29382, 29380; KEGG R01968; MetaNetX MNXR102038

91. Deoxyguanylate kinase (dGMP:ATP), EC 2.7.4.13, 2.7.4.12, 2.7.4.8
   ATP + DGMP <-> ADP + DGDP  (cytoplasm)
   Genes: G_AMG48141__46__2 [AMG48141.2]
   Rhea 12697, 12699; KEGG R02090; MetaNetX MNXR97320

92. Guanylate cyclase, EC 4.6.1.2, 4.6.1.1
   GTP -> Diphosphate + 3',5'-Cyclic GMP  (cytoplasm)
   Genes: G_AMG47988__46__2 [AMG47988.2] or G_AMG47988__46__2 [AMG47988.2] or G_AMG44515__46__1 [AMG44515.1]
   Rhea 13668, 13667; KEGG R00434; MetaNetX MNXR100463

93. 3',5'-cyclic-nucleotide phosphodiesterase, EC 3.1.4.35, 3.1.4.17
   H2O + 3',5'-Cyclic GMP -> H+ + GMP  (cytoplasm)
   Genes: G_AVC42514__46__1 [AVC42514.1] or G_AMG44059__46__1 [AMG44059.1]
   Rhea 16957, 16958; KEGG R01234; MetaNetX MNXR100078

94. ATP amine hydrolysis (spontaneous), EC 3.5.4.17, 3.5.4.18
   H+ + ATP + H2O -> Ammonium + ITP  (cytoplasm)
   Genes: none (spontaneous)
   Rhea 13038, 13040; KEGG R00088; MetaNetX MNXR96130

95. Adentylate kinase (ITP)
   ITP + AMP <-> ADP + IDP  (cytoplasm)
   Genes: G_AMG46132__46__1 [AMG46132.1]
   Rhea 29868, 29870; MetaNetX MNXR95453

96. Nucleoside-triphosphatase (ITP), EC 3.6.1.5
   H2O + ITP -> H+ + Phosphate + IDP  (cytoplasm)
   Genes: G_AVC43158__46__1 [AVC43158.1]
   Rhea 28331, 28332; KEGG R00719; MetaNetX MNXR100892

97. Nucleoside triphosphate pyrophosphorylase (itp), EC 3.6.1.8, 3.6.1.-, 3.6.1.9
   H2O + ITP -> H+ + IMP + Diphosphate  (cytoplasm)
   Genes: G_AMG47026__46__1 [AMG47026.1]
   Rhea 29399, 29402; KEGG R00720; MetaNetX MNXR102056

98. 5'-nucleotidase (XMP), EC 3.1.3.5
   H2O + Xanthosine 5'-phosphate -> Xanthosine + Phosphate  (periplasm)
   Genes: G_AVC42495__46__1 [AVC42495.1] or G_AMG46584__46__1 [AMG46584.1]
   Rhea 28532, 28530; KEGG R02719; MetaNetX MNXR102029

99. 5'-nucleotidase (dUMP), EC 3.1.3.5, 3.1.3.89
   DUMP + H2O -> Deoxyuridine + Phosphate  (periplasm)
   Genes: G_AVC42495__46__1 [AVC42495.1] or G_AMG46584__46__1 [AMG46584.1]
   Rhea 29358, 29355; KEGG R02102; MetaNetX MNXR102028

100. 5'-nucleotidase (UMP), EC 3.1.3.5
   H2O + UMP -> Uridine + Phosphate  (periplasm)
   Genes: G_AVC42495__46__1 [AVC42495.1] or G_AMG46584__46__1 [AMG46584.1]
   Rhea 29362, 29360; KEGG R00963; MetaNetX MNXR102032

101. 5'-nucleotidase (dCMP), EC 3.1.3.5, 3.1.3.89
   H2O + DCMP -> Deoxycytidine + Phosphate  (periplasm)
   Genes: G_AVC42495__46__1 [AVC42495.1] or G_AMG46584__46__1 [AMG46584.1]
   Rhea 29364, 29365; KEGG R01664; MetaNetX MNXR102033

102. 5'-nucleotidase (CMP), EC 3.1.3.5, 3.1.3.91
   H2O + CMP -> Cytidine + Phosphate  (periplasm)
   Genes: G_AVC42495__46__1 [AVC42495.1] or G_AMG46584__46__1 [AMG46584.1]
   Rhea 29370, 29368; KEGG R00511; MetaNetX MNXR102034

103. 5'-nucleotidase (dTMP), EC 3.1.3.35, 3.1.3.89, 3.1.3.5
   H2O + DTMP -> Thymidine + Phosphate  (periplasm)
   Genes: G_AVC42495__46__1 [AVC42495.1] or G_AMG46584__46__1 [AMG46584.1]
   Rhea 11081, 11083; KEGG R01569; MetaNetX MNXR102035

104. 5'-nucleotidase (dAMP), EC 3.1.3.5, 3.1.3.89
   H2O + DAMP -> Phosphate + Deoxyadenosine  (periplasm)
   Genes: G_AVC42495__46__1 [AVC42495.1] or G_AMG46584__46__1 [AMG46584.1]
   Rhea 29371, 29374; KEGG R02088; MetaNetX MNXR102036

105. 5'-nucleotidase (AMP), EC 3.1.3.5
   H2O + AMP -> Adenosine + Phosphate  (periplasm)
   Genes: G_AVC42495__46__1 [AVC42495.1] or G_AMG46584__46__1 [AMG46584.1]
   Rhea 29376, 29378; KEGG R00183; MetaNetX MNXR102037

106. 5'-nucleotidase (GMP), EC 3.1.3.5
   H2O + GMP -> Guanosine + Phosphate  (periplasm)
   Genes: G_AVC42495__46__1 [AVC42495.1] or G_AMG46584__46__1 [AMG46584.1]
   Rhea 27715, 27716; KEGG R01227; MetaNetX MNXR100381

107. Ribonucleoside-diphosphate reductase (GDP), EC 1.17.4.1
   GDP + Reduced thioredoxin -> DGDP + Oxidized thioredoxin + H2O  (cytoplasm)
   Genes: G_AMG43736__46__1 [AMG43736.1] and G_AMG43737__46__1 [AMG43737.1]
   KEGG R02019; MetaNetX MNXR104062

108. Guanine phosphoribosyltransferase, EC 2.4.2.8, 2.4.2.7, 2.4.2.22
   Guanine + 5-Phospho-alpha-D-ribose 1-diphosphate -> Diphosphate + GMP  (cytoplasm)
   Genes: G_AMG45483__46__1 [AMG45483.1] or G_AMG44498__46__1 [AMG44498.1]
   Rhea 25427, 25426; KEGG R01229; MetaNetX MNXR100409

109. 5'-nucleotidase (IMP), EC 3.1.3.5, 3.1.3.99
   H2O + IMP -> Inosine + Phosphate  (periplasm)
   Genes: G_AVC42495__46__1 [AVC42495.1] or G_AMG46584__46__1 [AMG46584.1]
   Rhea 27721, 27718; KEGG R01126; MetaNetX MNXR102030

110. Diguanylate cyclase
   2 GTP -> Cyclic diguanosine monophosphate + 2 Diphosphate  (cytoplasm)
   Genes: G_AMG46738__46__2 [AMG46738.2] or G_AMG47526__46__1 [AMG47526.1] or G_AVC42671__46__1 [AVC42671.1] or G_AMG43792__46__1 [AMG43792.1] or G_AMG46000__46__1 [AMG46000.1]
   MetaNetX MNXR97353

111. Linear diguanylate phosphodiesterase
   5-Phosphoguanylyl(3->5)guanosine + H2O -> H+ + 2 GMP  (cytoplasm)
   Genes: G_AVC43088__46__1 [AVC43088.1]
   MetaNetX MNXR101036

112. Ribonucleoside-triphosphate reductase (ATP) (flavodoxin)
   2 Flavodoxin reduced + 2 H+ + ATP -> DATP + H2O + 2 Flavodoxin semi oxidized  (cytoplasm)
   Genes: G_AMG47779__46__1 [AMG47779.1]
   MetaNetX MNXR104072

113. Ribonucleoside-triphosphate reductase (GTP) (flavodoxin)
   2 Flavodoxin reduced + 2 H+ + GTP -> H2O + 2 Flavodoxin semi oxidized + DGTP  (cytoplasm)
   Genes: G_AMG47779__46__1 [AMG47779.1]
   MetaNetX MNXR104075

114. Ap4A synthetase, EC 2.7.7
   H+ + 2 ATP -> Diphosphate + P1,P4-Bis(5'-adenosyl) tetraphosphate  (cytoplasm)
   Genes: G_AVC42867__46__1 [AVC42867.1]
   Rhea 34936, 34935; MetaNetX MNXR95858

115. Ap4A hydrolase, EC 3.6.1.41
   H2O + P1,P4-Bis(5'-adenosyl) tetraphosphate -> 2 H+ + 2 ADP  (cytoplasm)
   Genes: G_AMG43761__46__1 [AMG43761.1]
   Rhea 24254, 24253; KEGG R00125; MetaNetX MNXR95856

116. Peroxyaminoacrylate reductase
   NADH + Peroxyaminoacrylate -> NAD+ + H2O + 3-Aminoacrylate  (cytoplasm)
   Genes: G_AMG47990__46__1 [AMG47990.1]
   MetaNetX MNXR103056

117. 3-aminoacrylate hydrolase, EC 3.5.1.-
   H+ + H2O + 3-Aminoacrylate -> Ammonium + Malonate semialdehyde  (cytoplasm)
   Genes: G_AMG43835__46__1 [AMG43835.1]
   Rhea 34948, 34947; KEGG R09983; MetaNetX MNXR94854

118. Malonic semialdehyde reductase, EC 1.1.1.298, 1.1.1.-
   H+ + Malonate semialdehyde + NADPH -> NADP+ + 3-Hydroxypropanoate  (cytoplasm)
   Genes: G_AMG43923__46__1 [AMG43923.1]
   Rhea 26439, 26438; KEGG R09289; MetaNetX MNXR101737

119. Pyruvate kinase(2), EC 2.7.1.40
   Phosphoenolpyruvate + H+ + UDP -> UTP + Pyruvate  (cytoplasm)
   Genes: G_AMG43538__46__1 [AMG43538.1]
   KEGG R00659; MetaNetX MNXR103372

120. Pyruvate kinase(3), EC 2.7.1.40
   Phosphoenolpyruvate + H+ + GDP -> GTP + Pyruvate  (cytoplasm)
   Genes: G_AMG43538__46__1 [AMG43538.1]
   Rhea 30295, 30296; KEGG R00430; MetaNetX MNXR100460

121. Nicotinate-nucleotide adenylyltransferase, EC 2.7.7.18, 2.7.7.1
   H+ + ATP + Nicotinate D-ribonucleotide <-> Diphosphate + Deamino-NAD+  (cytoplasm)
   Genes: G_AMG45430__46__1 [AMG45430.1]
   Rhea 22863, 22861; KEGG R03005; MetaNetX MNXR101978

122. GTP amine hydrolysis (spontaneous)
   H+ + H2O + GTP -> XTP + Ammonium  (cytoplasm)
   Genes: G_AMG44544__46__1 [AMG44544.1]
   MetaNetX MNXR100459

123. Nucleoside triphosphate pyrophosphorylase (xtp), EC 3.6.1.66, 3.6.1.-
   XTP + H2O -> H+ + Diphosphate + Xanthosine 5'-phosphate  (cytoplasm)
   Genes: G_AMG48146__46__1 [AMG48146.1]
   Rhea 28613, 28610; KEGG R02720; MetaNetX MNXR102051

124. Nucleoside triphosphate pyrophosphorylase (atp), EC 3.6.1.8, 3.6.1.9
   ATP + H2O -> H+ + Diphosphate + AMP  (cytoplasm)
   Genes: G_AMG47026__46__1 [AMG47026.1]
   Rhea 14248, 14247; KEGG R00087; MetaNetX MNXR102054

125. Nucleoside triphosphate pyrophosphorylase (gtp), EC 3.6.1.8, 3.6.1.-, 3.6.1.9
   H2O + GTP -> H+ + Diphosphate + GMP  (cytoplasm)
   Genes: G_AMG47026__46__1 [AMG47026.1]
   Rhea 29391, 29392; KEGG R00426; MetaNetX MNXR102052

126. Carbamate deaminase, EC 4.2.1.104, 3.5.1.110
   2 H+ + Carbamate -> Ammonium + CO2  (cytoplasm)
   Genes: G_AMG48084__46__1 [AMG48084.1]
   Rhea 15652, 15651; KEGG R07316; MetaNetX MNXR96481

127. Guanine deaminase, EC 3.5.4.3
   H+ + Guanine + H2O -> Xanthine + Ammonium  (cytoplasm)
   Genes: G_AMG45576__46__1 [AMG45576.1]
   Rhea 14665, 14667; KEGG R01676; MetaNetX MNXR100464

Subsystem: Nucleotide Salvage Pathway